Pathway: Purine metabolism - Wigglesworthia glossinidia endosymbiont of Glossina brevipalpis
KEGG pathway wbr00230
Organism: Wigglesworthia glossinidia endosymbiont of Glossina brevipalpis (Prokaryotes > Bacteria > Enterobacteria > Wigglesworthia)
Projected from a reference pathway through KEGG orthologs, so not all of it need apply to this organism.
Class: Metabolism > Nucleotide metabolism

[De novo purine biosynthesis, PRPP + glutamine => IMP (module M00048, complete in this genome)]
1. 5-Phospho-alpha-D-ribose 1-diphosphate + L-Glutamine => 5-Phosphoribosylamine. 5-Phosphoribosylamine + Diphosphate + L-Glutamate <=> L-Glutamine + 5-Phospho-alpha-D-ribose 1-diphosphate + H2O (R01072, EC 2.4.2.14). Catalysed by amidophosphoribosyltransferase: purF.
2. 5-Phosphoribosylamine => 5'-Phosphoribosylglycinamide. ATP + 5-Phosphoribosylamine + Glycine <=> ADP + Orthophosphate + 5'-Phosphoribosylglycinamide (R04144, EC 6.3.4.13). Catalysed by phosphoribosylamine---glycine ligase: purD.
3. 5'-Phosphoribosylglycinamide => 5'-Phosphoribosyl-N-formylglycinamide. Formate + ATP + 5'-Phosphoribosylglycinamide <=> ADP + Orthophosphate + 5'-Phosphoribosyl-N-formylglycinamide (R06974, EC 6.3.1.21). Catalysed by phosphoribosylglycinamide formyltransferase 2: purT.
4. 5'-Phosphoribosyl-N-formylglycinamide => 2-(Formamido)-N1-(5'-phosphoribosyl)acetamidine. ATP + 5'-Phosphoribosyl-N-formylglycinamide + L-Glutamine + H2O <=> ADP + Orthophosphate + 2-(Formamido)-N1-(5'-phosphoribosyl)acetamidine + L-Glutamate (R04463, EC 6.3.5.3). Catalysed by phosphoribosylformylglycinamidine synthase: purL.
5. 2-(Formamido)-N1-(5'-phosphoribosyl)acetamidine => Aminoimidazole ribotide. ATP + 2-(Formamido)-N1-(5'-phosphoribosyl)acetamidine <=> ADP + Orthophosphate + Aminoimidazole ribotide (R04208, EC 6.3.3.1). Catalysed by phosphoribosylformylglycinamidine cyclo-ligase: purM.
6. Aminoimidazole ribotide => 5-Carboxyamino-1-(5-phospho-D-ribosyl)imidazole. ATP + Aminoimidazole ribotide + HCO3- <=> ADP + Orthophosphate + 5-Carboxyamino-1-(5-phospho-D-ribosyl)imidazole (R07404, EC 6.3.4.18). Catalysed by 5-(carboxyamino)imidazole ribonucleotide synthase: purK.
7. 5-Carboxyamino-1-(5-phospho-D-ribosyl)imidazole <=> 1-(5-Phospho-D-ribosyl)-5-amino-4-imidazolecarboxylate (R07405, EC 5.4.99.18). Catalysed by 5-(carboxyamino)imidazole ribonucleotide mutase: purE.
8. 1-(5-Phospho-D-ribosyl)-5-amino-4-imidazolecarboxylate <=> 1-(5'-Phosphoribosyl)-5-amino-4-(N-succinocarboxamide)-imidazole. ATP + 1-(5-Phospho-D-ribosyl)-5-amino-4-imidazolecarboxylate + L-Aspartate <=> ADP + Orthophosphate + 1-(5'-Phosphoribosyl)-5-amino-4-(N-succinocarboxamide)-imidazole (R04591, EC 6.3.2.6). Catalysed by phosphoribosylaminoimidazole-succinocarboxamide synthase: purC.
9. 1-(5'-Phosphoribosyl)-5-amino-4-(N-succinocarboxamide)-imidazole <=> 1-(5'-Phosphoribosyl)-5-amino-4-imidazolecarboxamide. 1-(5'-Phosphoribosyl)-5-amino-4-(N-succinocarboxamide)-imidazole <=> Fumarate + 1-(5'-Phosphoribosyl)-5-amino-4-imidazolecarboxamide (R04559, EC 4.3.2.2). Catalysed by adenylosuccinate lyase: purB.
10. 1-(5'-Phosphoribosyl)-5-amino-4-imidazolecarboxamide => 1-(5'-Phosphoribosyl)-5-formamido-4-imidazolecarboxamide. 10-Formyltetrahydrofolate + 1-(5'-Phosphoribosyl)-5-amino-4-imidazolecarboxamide <=> Tetrahydrofolate + 1-(5'-Phosphoribosyl)-5-formamido-4-imidazolecarboxamide (R04560, EC 2.1.2.3). Catalysed by phosphoribosylaminoimidazolecarboxamide formyltransferase / IMP cyclohydrolase: purH.
11. 1-(5'-Phosphoribosyl)-5-formamido-4-imidazolecarboxamide <=> IMP. IMP + H2O <=> 1-(5'-Phosphoribosyl)-5-formamido-4-imidazolecarboxamide (R01127, EC 3.5.4.10). Catalysed by phosphoribosylaminoimidazolecarboxamide formyltransferase / IMP cyclohydrolase: purH.

[Guanine ribonucleotide biosynthesis, IMP => GDP,GTP (module M00050, complete in this genome)]
1. IMP => Xanthosine 5'-phosphate. IMP + NAD+ + H2O <=> Xanthosine 5'-phosphate + NADH + H+ (R01130, EC 1.1.1.205). Catalysed by IMP dehydrogenase: guaB.
2. Xanthosine 5'-phosphate => GMP. ATP + Xanthosine 5'-phosphate + Ammonia <=> AMP + Diphosphate + GMP (R01230, EC 6.3.5.2). Catalysed by GMP synthase (glutamine-hydrolysing): guaA. Alternatively: ATP + Xanthosine 5'-phosphate + L-Glutamine + H2O <=> AMP + Diphosphate + GMP + L-Glutamate (R01231, EC 6.3.5.2). Catalysed by GMP synthase (glutamine-hydrolysing): guaA.
3. GMP <=> GDP. ATP + GMP <=> ADP + GDP (R00332, EC 2.7.4.8). Catalysed by guanylate kinase: gmk.
4. GDP <=> GTP. ATP + GDP <=> ADP + GTP (R00330, EC 2.7.4.6). Catalysed by nucleoside-diphosphate kinase: ndk.

[Adenine ribonucleotide biosynthesis, IMP => ADP,ATP (module M00049, complete in this genome)]
1. IMP => N6-(1,2-Dicarboxyethyl)-AMP. GTP + IMP + L-Aspartate <=> GDP + Orthophosphate + N6-(1,2-Dicarboxyethyl)-AMP (R01135, EC 6.3.4.4). Catalysed by adenylosuccinate synthase: purA.
2. N6-(1,2-Dicarboxyethyl)-AMP => AMP. N6-(1,2-Dicarboxyethyl)-AMP <=> Fumarate + AMP (R01083, EC 4.3.2.2). Catalysed by adenylosuccinate lyase: purB.
3. AMP <=> ADP. ATP + AMP <=> 2 ADP (R00127, EC 2.7.4.3). Catalysed by adenylate kinase: adk.
4. ADP <=> ATP. ATP + NDP <=> ADP + Nucleoside triphosphate (R00331, EC 2.7.4.6). Catalysed by nucleoside-diphosphate kinase: ndk.

[Deoxyribonucleotide biosynthesis, ADP/GDP/CDP/UDP => dATP/dGTP/dCTP/dUTP (module M00053, complete in this genome)]
1. ADP => dADP. dADP + Thioredoxin disulfide + H2O <=> Thioredoxin + ADP (R02017, EC 1.17.4.1). Catalysed by ribonucleoside-diphosphate reductase alpha chain: nrdE; ribonucleoside-diphosphate reductase beta chain: nrdF.
2. dADP <=> dATP. ATP + dADP <=> ADP + dATP (R01137, EC 2.7.4.6). Catalysed by nucleoside-diphosphate kinase: ndk.
3. New starting compound: GDP => dGDP. dGDP + Thioredoxin disulfide + H2O <=> GDP + Thioredoxin (R02019, EC 1.17.4.1). Catalysed by ribonucleoside-diphosphate reductase alpha chain: nrdE; ribonucleoside-diphosphate reductase beta chain: nrdF.
4. dGDP <=> dGTP. ATP + dGDP <=> ADP + dGTP (R01857, EC 2.7.4.6). Catalysed by nucleoside-diphosphate kinase: ndk.
5. New starting compound: CDP => dCDP. dCDP + Thioredoxin disulfide + H2O <=> Thioredoxin + CDP (R02024, EC 1.17.4.1). Catalysed by ribonucleoside-diphosphate reductase alpha chain: nrdE; ribonucleoside-diphosphate reductase beta chain: nrdF.
6. dCDP => dCTP. ATP + dCDP <=> ADP + dCTP (R02326, EC 2.7.4.6). Catalysed by nucleoside-diphosphate kinase: ndk.
7. New starting compound: UDP => dUDP. dUDP + Thioredoxin disulfide + H2O <=> Thioredoxin + UDP (R02018, EC 1.17.4.1). Catalysed by ribonucleoside-diphosphate reductase alpha chain: nrdE; ribonucleoside-diphosphate reductase beta chain: nrdF.
8. dUDP => dUTP. ATP + dUDP <=> ADP + dUTP (R02331, EC 2.7.4.6). Catalysed by nucleoside-diphosphate kinase: ndk.

[Further reactions]
* IMP => Inosine. IMP + H2O <=> Inosine + Orthophosphate (R01126, EC 3.1.3.5). Catalysed by 5'/3'-nucleotidase: surE.
* AMP => Adenosine. AMP + H2O <=> Adenosine + Orthophosphate (R00183, EC 3.1.3.5). Catalysed by 5'/3'-nucleotidase: surE.
* GMP => Guanosine. GMP + H2O <=> Guanosine + Orthophosphate (R01227, EC 3.1.3.5). Catalysed by 5'/3'-nucleotidase: surE.
* D-Ribose 5-phosphate => 5-Phospho-alpha-D-ribose 1-diphosphate. ATP + D-Ribose 5-phosphate <=> AMP + 5-Phospho-alpha-D-ribose 1-diphosphate (R01049, EC 2.7.6.1). Catalysed by ribose-phosphate pyrophosphokinase: prsA.
* dAMP <=> dADP. ATP + dAMP <=> ADP + dADP (R01547, EC 2.7.4.3). Catalysed by adenylate kinase: adk.
* dAMP <=> Deoxyadenosine. dAMP + H2O <=> Deoxyadenosine + Orthophosphate (R02088, EC 3.1.3.5). Catalysed by 5'/3'-nucleotidase: surE.
* Xanthosine 5'-phosphate => Xanthosine. Xanthosine 5'-phosphate + H2O <=> Xanthosine + Orthophosphate (R02719, EC 3.1.3.5). Catalysed by 5'/3'-nucleotidase: surE.
* P1,P4-Bis(5'-adenosyl)tetraphosphate => ADP. P1,P4-Bis(5'-adenosyl)tetraphosphate + H2O <=> 2 ADP (R00125, EC 3.6.1.41). Catalysed by bis(5'-nucleosyl)-tetraphosphatase (symmetrical): apaH.
* dGTP => dGMP. dGTP + H2O <=> dGMP + Diphosphate (R01855, EC 3.6.1.-). Catalysed by XTP/dITP diphosphohydrolase: yggV.
* dGMP <=> Deoxyguanosine. dGMP + H2O <=> Deoxyguanosine + Orthophosphate (R01968, EC 3.1.3.5). Catalysed by 5'/3'-nucleotidase: surE.
* dGMP <=> dGDP. ATP + dGMP <=> ADP + dGDP (R02090, EC 2.7.4.8). Catalysed by guanylate kinase: gmk.
* N6-Succino-2-amino-2'-deoxyadenylate => dZMP. N6-Succino-2-amino-2'-deoxyadenylate <=> dZMP + Fumarate (R12851, EC 4.3.2.2). Catalysed by adenylosuccinate lyase: purB.
* dZMP => dZDP. dZMP + ATP <=> dZDP + ADP (R12852, EC 2.7.4.8). Catalysed by guanylate kinase: gmk.
* dZDP => dZTP. dZDP + ATP <=> dZTP + ADP (R12853, EC 2.7.4.6). Catalysed by nucleoside-diphosphate kinase: ndk.
* IDP <=> ITP. ATP + IDP <=> ADP + ITP (R00722, EC 2.7.4.6). Catalysed by nucleoside-diphosphate kinase: ndk.
* ITP => IMP. ITP + H2O <=> IMP + Diphosphate (R00720, EC 3.6.1.66). Catalysed by XTP/dITP diphosphohydrolase: yggV.
* alpha-D-Ribose 1-phosphate <=> D-Ribose 5-phosphate (R01057, EC 5.4.2.2). Catalysed by phosphoglucomutase: pgm.
* XTP => Xanthosine 5'-phosphate. XTP + H2O <=> Xanthosine 5'-phosphate + Diphosphate (R02720, EC 3.6.1.66). Catalysed by XTP/dITP diphosphohydrolase: yggV.
* dIDP <=> dITP. ATP + dIDP <=> ADP + dITP (R03530, EC 2.7.4.6). Catalysed by nucleoside-diphosphate kinase: ndk.
* dITP => 2'-Deoxyinosine 5'-phosphate. dITP + H2O <=> 2'-Deoxyinosine 5'-phosphate + Diphosphate (R03531, EC 3.6.1.66). Catalysed by XTP/dITP diphosphohydrolase: yggV.
* 3'-AMP => Adenosine. 3'-AMP + H2O <=> Adenosine + Orthophosphate (R01562, EC 3.1.3.6). Catalysed by 5'/3'-nucleotidase: surE.
* Guanosine 3'-phosphate => Guanosine. Guanosine 3'-phosphate + H2O <=> Guanosine + Orthophosphate (R02148, EC 3.1.3.6). Catalysed by 5'/3'-nucleotidase: surE.

[Modules complete in this genome]
* De novo purine biosynthesis, PRPP + glutamine => IMP (M00048)
* Adenine ribonucleotide biosynthesis, IMP => ADP,ATP (M00049)
* Guanine ribonucleotide biosynthesis, IMP => GDP,GTP (M00050)
* Deoxyribonucleotide biosynthesis, ADP/GDP/CDP/UDP => dATP/dGTP/dCTP/dUTP (M00053)
* PRPP biosynthesis, ribose-5P => PRPP (M00005)
